ST32133_grampos_2022gapclosed (jeremymchacon/comets_protocols): Glycine and Serine Metabolism
Organism: an organism or community that the file does not name
11 reactions and 26 genes.
The model file names no subsystems; reactions are grouped by the subsystem or pathway that their identifiers have in BiGG, VMH, KEGG or MetaCyc, so a group may be only a fragment of its pathway.

reaction | equation | compartment | EC | gene rule | PMID
DSERDHr: D-serine dehydrogenase | Nicotinamide adenine dinucleotide phosphate + D-Serine <-> 2-Aminomalonate semialdehyde + H+ + Nicotinamide adenine dinucleotide phosphate - reduced | cytosol | - | ST2676251376 | -
LSERDHr: L-serine dehydrogenase | Nicotinamide adenine dinucleotide phosphate + L-Serine <-> 2-Aminomalonate semialdehyde + H+ + Nicotinamide adenine dinucleotide phosphate - reduced | cytosol | 1.1.1.276 | ST2676251376 | -
GLYCK2: Glycerate kinase | ATP + (R)-Glycerate -> D-Glycerate 2-phosphate + ADP + H+ | cytosol | 2.7.1.31 | ST2676254897 | -
PGCD: Phosphoglycerate dehydrogenase | 3-Phospho-D-glycerate + Nicotinamide adenine dinucleotide -> 3-Phosphohydroxypyruvate + H+ + Nicotinamide adenine dinucleotide - reduced | cytosol | 1.1.1.95 | G_ST2676247741 or ST2676248035 or ST2676250563 or ST2676250656 or ST2676253859 | -
PSERT: Phosphoserine transaminase | 3-Phosphohydroxypyruvate + L-Glutamate -> 2-Oxoglutarate + O-Phospho-L-serine | cytosol | 2.6.1.52 | ST2676252629 | -
PSP_L: Phosphoserine phosphatase (L-serine) | H2O + O-Phospho-L-serine -> Phosphate + L-Serine | cytosol | 3.1.3.3 | G_ST2676249482 or ST2676251414 | -
GHMT2r: Glycine hydroxymethyltransferase, reversible | L-Serine + 5,6,7,8-Tetrahydrofolate <-> Glycine + H2O + 5,10-Methylenetetrahydrofolate | cytosol | 2.1.2.1 | G_ST2676248584 or ST2676253080 or ST2676253633 or ST2676253805 | -
GLYAT: Glycine C-acetyltransferase | Acetyl-CoA + Glycine <-> L-2-Amino-3-oxobutanoate + Coenzyme A | cytosol | 2.3.1.37 | ST2676255305 | -
SERD_L: L-serine deaminase | L-Serine -> Ammonium + Pyruvate | cytosol | 4.3.1.19 | G_ST2676253243 or ST2676253804 or ST2676255974 | -
SARCOX: Sarcosine oxidase | H2O + O2 + Sarcosine -> Formaldehyde + Glycine + Hydrogen peroxide | cytosol | 1.5.3.1 | G_ST2676248151 or ST2676255059 or ST2676256314 or (G_ST2676248581 and ST2676248582 and ST2676248583) | -
THRD: L-threonine dehydrogenase | Nicotinamide adenine dinucleotide + L-Threonine -> L-2-Amino-3-oxobutanoate + H+ + Nicotinamide adenine dinucleotide - reduced | cytosol | 1.1.1.103 | G_ST2676247165 or ST2676255304 | -

Genes: ST2676251376, G_ST2676248584, ST2676253080, ST2676253633, ST2676253805, ST2676255305, ST2676254897, G_ST2676247741, ST2676248035, ST2676250563, ST2676250656, ST2676253859, ST2676252629, G_ST2676249482, ST2676251414, G_ST2676248151, ST2676255059, ST2676256314, G_ST2676248581, ST2676248582, ST2676248583, G_ST2676253243, ST2676253804, ST2676255974, G_ST2676247165, ST2676255304